Fatty acid metabolism - Liquorilactobacillus hordei
KEGG pathway lhw01212
Organism: Liquorilactobacillus hordei (Prokaryotes > Bacteria > Bacilli > Liquorilactobacillus)
The steps and any description are KEGG's general ones. This genome's genes are matched to them by orthology.
Class: Pathway map

Fatty acid biosynthesis, elongation (module M00083, complete in this genome)
1) Acetyl-[acyl-carrier protein] + Malonyl-[acyl-carrier protein] => Acetoacetyl-[acp]. Acetyl-[acyl-carrier protein] + Malonyl-[acyl-carrier protein] <=> Acetoacetyl-[acp] + CO2 + Acyl-carrier protein (R04355, EC 2.3.1.179). Catalysed by 3-oxoacyl-[acyl-carrier-protein] synthase II: BSQ49_03615.
2) Acetoacetyl-[acp] => (3R)-3-Hydroxybutanoyl-[acyl-carrier protein]. (3R)-3-Hydroxybutanoyl-[acyl-carrier protein] + NADP+ <=> Acetoacetyl-[acp] + NADPH + H+ (R04533, EC 1.1.1.100). Catalysed by 3-oxoacyl-[acyl-carrier protein] reductase: BSQ49_03350, BSQ49_03610.
3) (3R)-3-Hydroxybutanoyl-[acyl-carrier protein] => But-2-enoyl-[acyl-carrier protein]. (3R)-3-Hydroxybutanoyl-[acyl-carrier protein] <=> But-2-enoyl-[acyl-carrier protein] + H2O (R04428, EC 4.2.1.59). Catalysed by 3-hydroxyacyl-[acyl-carrier-protein] dehydratase: BSQ49_03585, BSQ49_03625.
4) But-2-enoyl-[acyl-carrier protein] => Butyryl-[acp]. Butyryl-[acp] + NAD+ <=> But-2-enoyl-[acyl-carrier protein] + NADH + H+ (R04429, EC 1.3.1.9). Catalysed by enoyl-[acyl-carrier protein] reductase I: BSQ49_03645. Alternatively: Butyryl-[acp] + NADP+ <=> But-2-enoyl-[acyl-carrier protein] + NADPH + H+ (R04430, EC 1.3.1.10). Catalysed by enoyl-[acyl-carrier protein] reductase I: BSQ49_03645.
5) Butyryl-[acp] + Malonyl-[acyl-carrier protein] => 3-Oxohexanoyl-[acp]. Butyryl-[acp] + Malonyl-[acyl-carrier protein] <=> 3-Oxohexanoyl-[acp] + CO2 + Acyl-carrier protein (R04952, EC 2.3.1.179). Catalysed by 3-oxoacyl-[acyl-carrier-protein] synthase II: BSQ49_03615.
6) 3-Oxohexanoyl-[acp] => (3R)-3-Hydroxyhexanoyl-[acyl-carrier protein]. (3R)-3-Hydroxyhexanoyl-[acyl-carrier protein] + NADP+ <=> 3-Oxohexanoyl-[acp] + NADPH + H+ (R04953, EC 1.1.1.100). Catalysed by 3-oxoacyl-[acyl-carrier protein] reductase: BSQ49_03350, BSQ49_03610.
7) (3R)-3-Hydroxyhexanoyl-[acyl-carrier protein] => trans-Hex-2-enoyl-[acp]. (3R)-3-Hydroxyhexanoyl-[acyl-carrier protein] <=> trans-Hex-2-enoyl-[acp] + H2O (R04954, EC 4.2.1.59). Catalysed by 3-hydroxyacyl-[acyl-carrier-protein] dehydratase: BSQ49_03585, BSQ49_03625.
8) trans-Hex-2-enoyl-[acp] => Hexanoyl-[acp]. Hexanoyl-[acp] + NAD+ <=> trans-Hex-2-enoyl-[acp] + NADH + H+ (R04955, EC 1.3.1.9). Catalysed by enoyl-[acyl-carrier protein] reductase I: BSQ49_03645. Alternatively: Hexanoyl-[acp] + NADP+ <=> trans-Hex-2-enoyl-[acp] + NADPH + H+ (R04956, EC 1.3.1.10). Catalysed by enoyl-[acyl-carrier protein] reductase I: BSQ49_03645.
9) Hexanoyl-[acp] + Malonyl-[acyl-carrier protein] => 3-Oxooctanoyl-[acp]. Hexanoyl-[acp] + Malonyl-[acyl-carrier protein] <=> 3-Oxooctanoyl-[acp] + CO2 + Acyl-carrier protein (R04957, EC 2.3.1.179). Catalysed by 3-oxoacyl-[acyl-carrier-protein] synthase II: BSQ49_03615.
10) 3-Oxooctanoyl-[acp] => (3R)-3-Hydroxyoctanoyl-[acyl-carrier protein]. (3R)-3-Hydroxyoctanoyl-[acyl-carrier protein] + NADP+ <=> 3-Oxooctanoyl-[acp] + NADPH + H+ (R04536, EC 1.1.1.100). Catalysed by 3-oxoacyl-[acyl-carrier protein] reductase: BSQ49_03350, BSQ49_03610.
11) (3R)-3-Hydroxyoctanoyl-[acyl-carrier protein] => trans-Oct-2-enoyl-[acp]. (3R)-3-Hydroxyoctanoyl-[acyl-carrier protein] <=> trans-Oct-2-enoyl-[acp] + H2O (R04537, EC 4.2.1.59). Catalysed by 3-hydroxyacyl-[acyl-carrier-protein] dehydratase: BSQ49_03585, BSQ49_03625.
12) trans-Oct-2-enoyl-[acp] => Octanoyl-[acp]. Octanoyl-[acp] + NAD+ <=> trans-Oct-2-enoyl-[acp] + NADH + H+ (R04958, EC 1.3.1.9). Catalysed by enoyl-[acyl-carrier protein] reductase I: BSQ49_03645. Alternatively: Octanoyl-[acp] + NADP+ <=> trans-Oct-2-enoyl-[acp] + NADPH + H+ (R04959, EC 1.3.1.10). Catalysed by enoyl-[acyl-carrier protein] reductase I: BSQ49_03645.
13) Octanoyl-[acp] + Malonyl-[acyl-carrier protein] => 3-Oxodecanoyl-[acp]. Octanoyl-[acp] + Malonyl-[acyl-carrier protein] <=> 3-Oxodecanoyl-[acp] + CO2 + Acyl-carrier protein (R04960, EC 2.3.1.179). Catalysed by 3-oxoacyl-[acyl-carrier-protein] synthase II: BSQ49_03615.
14) 3-Oxodecanoyl-[acp] => (3R)-3-Hydroxydecanoyl-[acyl-carrier protein]. (3R)-3-Hydroxydecanoyl-[acyl-carrier protein] + NADP+ <=> 3-Oxodecanoyl-[acp] + NADPH (R04534, EC 1.1.1.100). Catalysed by 3-oxoacyl-[acyl-carrier protein] reductase: BSQ49_03350, BSQ49_03610.
15) (3R)-3-Hydroxydecanoyl-[acyl-carrier protein] => trans-Dec-2-enoyl-[acp]. (3R)-3-Hydroxydecanoyl-[acyl-carrier protein] <=> trans-Dec-2-enoyl-[acp] + H2O (R04535, EC 4.2.1.59). Catalysed by 3-hydroxyacyl-[acyl-carrier-protein] dehydratase: BSQ49_03585, BSQ49_03625.
16) trans-Dec-2-enoyl-[acp] => Decanoyl-[acp]. Decanoyl-[acp] + NAD+ <=> trans-Dec-2-enoyl-[acp] + NADH + H+ (R04961, EC 1.3.1.9). Catalysed by enoyl-[acyl-carrier protein] reductase I: BSQ49_03645. Alternatively: Decanoyl-[acp] + NADP+ <=> trans-Dec-2-enoyl-[acp] + NADPH + H+ (R04962, EC 1.3.1.10). Catalysed by enoyl-[acyl-carrier protein] reductase I: BSQ49_03645.
17) Decanoyl-[acp] + Malonyl-[acyl-carrier protein] => 3-Oxododecanoyl-[acp]. Decanoyl-[acp] + Malonyl-[acyl-carrier protein] <=> 3-Oxododecanoyl-[acp] + CO2 + Acyl-carrier protein (R04963, EC 2.3.1.179). Catalysed by 3-oxoacyl-[acyl-carrier-protein] synthase II: BSQ49_03615.
18) 3-Oxododecanoyl-[acp] => (3R)-3-Hydroxydodecanoyl-[acyl-carrier protein]. (3R)-3-Hydroxydodecanoyl-[acyl-carrier protein] + NADP+ <=> 3-Oxododecanoyl-[acp] + NADPH + H+ (R04964, EC 1.1.1.100). Catalysed by 3-oxoacyl-[acyl-carrier protein] reductase: BSQ49_03350, BSQ49_03610.
19) (3R)-3-Hydroxydodecanoyl-[acyl-carrier protein] => trans-Dodec-2-enoyl-[acp]. (3R)-3-Hydroxydodecanoyl-[acyl-carrier protein] <=> trans-Dodec-2-enoyl-[acp] + H2O (R04965, EC 4.2.1.59). Catalysed by 3-hydroxyacyl-[acyl-carrier-protein] dehydratase: BSQ49_03585, BSQ49_03625.
20) trans-Dodec-2-enoyl-[acp] => Dodecanoyl-[acyl-carrier protein]. Dodecanoyl-[acyl-carrier protein] + NAD+ <=> trans-Dodec-2-enoyl-[acp] + NADH + H+ (R04724, EC 1.3.1.9). Catalysed by enoyl-[acyl-carrier protein] reductase I: BSQ49_03645. Alternatively: Dodecanoyl-[acyl-carrier protein] + NADP+ <=> trans-Dodec-2-enoyl-[acp] + NADPH + H+ (R04725, EC 1.3.1.10). Catalysed by enoyl-[acyl-carrier protein] reductase I: BSQ49_03645.
21) Dodecanoyl-[acyl-carrier protein] + Malonyl-[acyl-carrier protein] => 3-Oxotetradecanoyl-[acp]. Dodecanoyl-[acyl-carrier protein] + Malonyl-[acyl-carrier protein] <=> 3-Oxotetradecanoyl-[acp] + CO2 + Acyl-carrier protein (R04726, EC 2.3.1.179). Catalysed by 3-oxoacyl-[acyl-carrier-protein] synthase II: BSQ49_03615.
22) 3-Oxotetradecanoyl-[acp] => (3R)-3-Hydroxytetradecanoyl-[acyl-carrier protein]. (3R)-3-Hydroxytetradecanoyl-[acyl-carrier protein] + NADP+ <=> 3-Oxotetradecanoyl-[acp] + NADPH + H+ (R04566, EC 1.1.1.100). Catalysed by 3-oxoacyl-[acyl-carrier protein] reductase: BSQ49_03350, BSQ49_03610.
23) (3R)-3-Hydroxytetradecanoyl-[acyl-carrier protein] => trans-Tetradec-2-enoyl-[acp]. (3R)-3-Hydroxytetradecanoyl-[acyl-carrier protein] <=> trans-Tetradec-2-enoyl-[acp] + H2O (R04568, EC 4.2.1.59). Catalysed by 3-hydroxyacyl-[acyl-carrier-protein] dehydratase: BSQ49_03585, BSQ49_03625.
24) trans-Tetradec-2-enoyl-[acp] => Tetradecanoyl-[acp]. Tetradecanoyl-[acp] + NAD+ <=> trans-Tetradec-2-enoyl-[acp] + NADH + H+ (R04966, EC 1.3.1.9). Catalysed by enoyl-[acyl-carrier protein] reductase I: BSQ49_03645. Alternatively: Tetradecanoyl-[acp] + NADP+ <=> trans-Tetradec-2-enoyl-[acp] + NADPH + H+ (R04967, EC 1.3.1.10). Catalysed by enoyl-[acyl-carrier protein] reductase I: BSQ49_03645.
25) Tetradecanoyl-[acp] + Malonyl-[acyl-carrier protein] => 3-Oxohexadecanoyl-[acp]. Tetradecanoyl-[acp] + Malonyl-[acyl-carrier protein] <=> 3-Oxohexadecanoyl-[acp] + CO2 + Acyl-carrier protein (R04968, EC 2.3.1.179). Catalysed by 3-oxoacyl-[acyl-carrier-protein] synthase II: BSQ49_03615.
26) 3-Oxohexadecanoyl-[acp] => (3R)-3-Hydroxypalmitoyl-[acyl-carrier protein]. (3R)-3-Hydroxypalmitoyl-[acyl-carrier protein] + NADP+ <=> 3-Oxohexadecanoyl-[acp] + NADPH + H+ (R04543, EC 1.1.1.100). Catalysed by 3-oxoacyl-[acyl-carrier protein] reductase: BSQ49_03350, BSQ49_03610.
27) (3R)-3-Hydroxypalmitoyl-[acyl-carrier protein] => trans-Hexadec-2-enoyl-[acp]. (3R)-3-Hydroxypalmitoyl-[acyl-carrier protein] <=> trans-Hexadec-2-enoyl-[acp] + H2O (R04544, EC 4.2.1.59). Catalysed by 3-hydroxyacyl-[acyl-carrier-protein] dehydratase: BSQ49_03585, BSQ49_03625.
28) trans-Hexadec-2-enoyl-[acp] => Hexadecanoyl-[acp]. Hexadecanoyl-[acp] + NAD+ <=> trans-Hexadec-2-enoyl-[acp] + NADH + H+ (R04969, EC 1.3.1.9). Catalysed by enoyl-[acyl-carrier protein] reductase I: BSQ49_03645. Alternatively: Hexadecanoyl-[acp] + NADP+ <=> trans-Hexadec-2-enoyl-[acp] + NADPH + H+ (R04970, EC 1.3.1.10). Catalysed by enoyl-[acyl-carrier protein] reductase I: BSQ49_03645.

Fatty acid biosynthesis, initiation (module M00082, complete in this genome)
1) Acetyl-CoA => Malonyl-CoA. ATP + Acetyl-CoA + HCO3- <=> ADP + Orthophosphate + Malonyl-CoA (R00742, EC 6.4.1.2). Catalysed by acetyl-CoA carboxylase, biotin carboxylase subunit: BSQ49_01270, BSQ49_03630; acetyl-CoA carboxylase carboxyl transferase subunit alpha: BSQ49_03640; acetyl-CoA carboxylase carboxyl transferase subunit beta: BSQ49_03635; acetyl-CoA carboxylase biotin carboxyl carrier protein: BSQ49_01275, BSQ49_03620.
2) Malonyl-CoA => Malonyl-[acyl-carrier protein]. Malonyl-CoA + Acyl-carrier protein <=> CoA + Malonyl-[acyl-carrier protein] (R01626, EC 2.3.1.39). Catalysed by [acyl-carrier-protein] S-malonyltransferase: BSQ49_03605.
3) From the substrate of step 1: Acetyl-CoA => Acetyl-[acyl-carrier protein]. Reaction R01624. No gene is listed for this step.
4) Acetyl-[acyl-carrier protein] + Malonyl-[acyl-carrier protein] => Acetoacetyl-[acp]. Reaction R04355 (BSQ49_03615), as in step 1 of module M00083.
* Alternative to steps 3-4: Acetyl-CoA + Malonyl-[acyl-carrier protein] => Acetoacetyl-[acp]. Acetyl-CoA + Malonyl-[acyl-carrier protein] <=> Acetoacetyl-[acp] + CoA + CO2 (R10707, EC 2.3.1.180). Catalysed by 3-oxoacyl-[acyl-carrier-protein] synthase III: BSQ49_02710, BSQ49_03595.

Further reactions
* Hexadecanoyl-[acp] => 3-Oxostearoyl-[acp]. Hexadecanoyl-[acp] + Malonyl-[acyl-carrier protein] <=> 3-Oxostearoyl-[acp] + Acyl-carrier protein + CO2 (R07762, EC 2.3.1.179). Catalysed by 3-oxoacyl-[acyl-carrier-protein] synthase II: BSQ49_03615.
* 3-Oxostearoyl-[acp] => (3R)-3-Hydroxyoctadecanoyl-[acyl-carrier protein]. 3-Oxostearoyl-[acp] + NADPH + H+ <=> (3R)-3-Hydroxyoctadecanoyl-[acyl-carrier protein] + NADP+ (R07763, EC 1.1.1.100). Catalysed by 3-oxoacyl-[acyl-carrier protein] reductase: BSQ49_03350, BSQ49_03610.
* (3R)-3-Hydroxyoctadecanoyl-[acyl-carrier protein] => (2E)-Octadecenoyl-[acp]. (3R)-3-Hydroxyoctadecanoyl-[acyl-carrier protein] <=> (2E)-Octadecenoyl-[acp] + H2O (R07764, EC 2.3.1.-, 4.2.1.-). Catalysed by 3-hydroxyacyl-[acyl-carrier-protein] dehydratase: BSQ49_03585, BSQ49_03625.
* (2E)-Octadecenoyl-[acp] => Octadecanoyl-[acyl-carrier protein]. (2E)-Octadecenoyl-[acp] + NADH + H+ <=> Octadecanoyl-[acyl-carrier protein] + NAD+ (R07765, EC 1.3.1.9). Catalysed by enoyl-[acyl-carrier protein] reductase I: BSQ49_03645.

Modules complete in this genome
* Fatty acid biosynthesis, initiation (M00082)
* Fatty acid biosynthesis, elongation (M00083)
